beta-Alanine metabolism in Verrucosispora maris (strain AB-18-032)
Subsystem of Path2Models BMID000000140965, a genome-scale metabolic model of Verrucosispora maris (strain AB-18-032). It holds 10 reactions and 14 genes.
The model assigns no subsystems; reactions are grouped by the KEGG pathway of their KEGG reaction, so a group may be only a fragment of its pathway. Arrows are two-way because the pipeline did not curate directions.

- H(+) + propionyl-CoA(4-) + FAD ⇌ H(+) + FADH2 + acryloyl-CoA(4-) in the intracellular. Propanoyl-CoA:(acceptor) 2,3-oxidoreductase (EC 1.3.8.7, 1.3.99.3), encoded by VAB18032_12950.
- H2O + acryloyl-CoA(4-) ⇌ 3-hydroxypropanoyl-CoA(4-) in the intracellular. 3-Hydroxypropionyl-CoA hydro-lyase (EC 4.2.1.116, 4.2.1.17), encoded by VAB18032_15685.
- H(+) + CoA + 3-hydroxypropanoate ⇌ 3-hydroxypropanoyl-CoA(4-) + H2O in the intracellular. R03158 (EC 3.1.2.4), encoded by MetaCyc_GI1P_2254_MONOMER.
- H(+) + diphosphate(3-) + AMP + (R)-pantothenate ⇌ beta-alanine zwitterion + ATP + (R)-pantoate in the intracellular. (R)-Pantoate:beta-alanine ligase (AMP-forming) (EC 6.3.2.1), encoded by VAB18032_02725 or MetaCyc_GI1P_5654_MONOMER.
- 3-oxopropanoate + L-glutamate ⇌ beta-alanine zwitterion + 2-oxoglutarate in the intracellular. beta-alanine:2-oxoglutarate aminotransferase (EC 2.6.1.19, 2.6.1.55), encoded by VAB18032_09610 or VAB18032_25470 or MetaCyc_GI1P_1027_MONOMER.
- H(+) + L-aspartate(1-) ⇌ CO(2) + beta-alanine zwitterion in the intracellular. L-aspartate 1-carboxy-lyase (beta-alanine-forming) (EC 4.1.1.11, 4.1.1.15), encoded by VAB18032_02720 or MetaCyc_GI1P_5653_MONOMER.
- 3-oxopropanoate + L-alanine zwitterion ⇌ beta-alanine zwitterion + pyruvate in the intracellular. L-Alanine:3-oxopropanoate aminotransferase (EC 2.6.1.18), encoded by VAB18032_09610 or VAB18032_25470.
- CoA + 3-oxopropanoate + NAD(+) ⇌ NADH(2-) + CO(2) + acetyl-CoA(4-) in the intracellular. 3-Oxopropanoate:NAD+ oxidoreductase (decarboxylating, CoA-acetylating) (EC 1.2.1.-, 1.2.1.18, 1.2.1.27), encoded by VAB18032_25465 or MetaCyc_GI1P_4198_MONOMER.
- CO(2) + acetyl-CoA(4-) + NADPH ⇌ CoA + 3-oxopropanoate + NADP(+) in the intracellular. 3-Oxopropanoate:NADP+ oxidoreductase (decarboxylating, CoA-acetylating) (EC 1.2.1.-, 1.2.1.18), encoded by VAB18032_25465.
- H(+) + 5'-S-methyl-5'-thioadenosine + spermine(4+) ⇌ spermidine(3+) + S-adenosylmethioninaminium in the intracellular. S-adenosylmethioninamine:spermidine 3-aminopropyltransferase (EC 2.5.1.16, 2.5.1.22), encoded by MetaCyc_GI1P_1686_MONOMER or MetaCyc_GI1P_5852_MONOMER.